Aminobenzoate degradation in Streptococcus equi subsp. equi
Subsystem of 148942.549 (emmamglass/PATHGENN), a genome-scale metabolic model of Streptococcus equi subsp. equi. It holds 4 reactions and 8 genes.
The model file names no subsystems; reactions are grouped by the subsystem or pathway that their identifiers have in BiGG, VMH, KEGG or MetaCyc, so a group may be only a fragment of its pathway.
Gene identifiers with a prefix, such as sezo:SeseC_01512, appear to be sequence matches in KEGG and can belong to other species.

reaction | equation | compartment | EC | gene rule | PMID
rxn03869_c: Acylamide aminohydrolase | Benzamide + H2O -> Benzoate + NH3 | cytosol | 3.5.1.4 | sezo:SeseC_01512 or vei:Veis_0353 or lagg:B0E33_10030 | -
rxn07623_c: 3-hydroxy-5-oxohexanoyl-CoA:acetate CoA-transferase | 3-Hydroxy-5-oxohexanoate + Acetyl-CoA <-> 3-Hydroxy-5-oxohexanoyl-CoA + Acetate | cytosol | 2.8.3.-, 2.8.3.8 | sez:Sez_1435 or seq:SZO_05200 | -
rxn27618_c: 4-Nitrophenylphosphatase | 4-Nitrophenyl phosphate + H2O <-> PNP + Phosphate | cytosol | 3.1.3.1, 3.1.3.2, 3.1.3.41 | seu:SEQ_1393 or cbe:Cbei_2502 | -
rxn01034_c: Benzoyl phosphate phosphohydrolase | Benzoyl phosphate + H2O -> Phosphate + H+ + Benzoate | cytosol | 3.6.1.7 | seq:SZO_03200 | -

Genes: sezo:SeseC_01512, vei:Veis_0353, lagg:B0E33_10030, sez:Sez_1435, seq:SZO_05200, seu:SEQ_1393, cbe:Cbei_2502, seq:SZO_03200